L_lactis_NZ9000 (DriesClose/Validation-PaRMMoSaHN): 5,6-dimethylbenzimidazole biosynthesis I (aerobic)
Organism: an organism or community that the file does not name
3 reactions and 2 genes.

1. ATP:riboflavin 5'-phosphotransferase, EC 2.7.1.26
   Riboflavin + ATP -> H+ + ADP + FMN  (cytosol)
   Genes: KDHFCO_07465

2. FMNH2:NAD+ oxidoreductase, EC 1.5.1.39
   2 H+ + NADH + FMN -> NAD + FMNH2  (cytosol)
   Genes: KDHFCO_02975

3. FMNH2:NADP+ oxidoreductase, EC 1.5.1.38
   2 H+ + NADPH + FMN -> NADP + FMNH2  (cytosol)
   Genes: KDHFCO_02975

Genes: KDHFCO_07465, KDHFCO_02975